A KEGG organism pathway
Organism: Arthrobacter sp. Hiyo4 (Prokaryotes > Bacteria > Actinomycetota > Arthrobacter)
Projected from a reference pathway through KEGG orthologs, so not all of it need apply to this organism.

## Genes
- AHiyo4_09170: ATP-dependent DNA helicase UvrD1 [K03657; EC 5.6.2.4]
- AHiyo4_33210: ATP-dependent DNA helicase UvrD2 [K03657; EC 5.6.2.4]
- AHiyo4_34360: exodeoxyribonuclease 7 large subunit [K03601; EC 3.1.11.6]
- AHiyo4_34370: exodeoxyribonuclease 7 small subunit [K03602; EC 3.1.11.6]
- AHiyo4_28490: single-stranded DNA-binding protein 2 [K03111]
- AHiyo4_51130: single-stranded DNA-binding protein [K03111]
- AHiyo4_19200: DNA polymerase III subunit alpha [K02337; EC 2.7.7.7]
- AHiyo4_00450: DNA polymerase III subunit beta [K02338; EC 2.7.7.7]
- AHiyo4_25200: DNA polymerase III subunit delta [K02340; EC 2.7.7.7]
- AHiyo4_07940: DNA polymerase III subunit gamma/tau [K02341; EC 2.7.7.7]
- AHiyo4_30570: DNA polymerase III PolC-type [K02342; EC 2.7.7.7]
- AHiyo4_33350: DNA polymerase III PolC-type [K02342; EC 2.7.7.7]

Name of this pathway: Mismatch repair - Arthrobacter sp. Hiyo4
KEGG pathway arty03430
Class: Genetic Information Processing > Replication and repair
